One subsystem of AGORA2 Escherichia coli KTE162, a genome-scale metabolic model of Escherichia coli KTE162, version 2.01: 15 reactions and 24 genes.

1. galactose-6-phosphate isomerase, EC 5.3.1.26
   6-Phospho-D-galactose <=> D-Tagatose 6-phosphate  (cytosol)
   Genes: A31I_RS22215 or WP_000151755.1

2. Galactitol-1-phosphate dehydrogenase, EC 1.1.1.251
   Galactitol 1-phosphate + NAD+ <=> H+ + NADH + D-Tagatose 6-phosphate  (cytosol)
   Genes: (WP_000844233.1 or A31I_RS11420) or (WP_000844233.1 or A31I_RS11420)

3. galactonate dehydratase, EC 4.2.1.6
   D-Galactonate => 2-Dehydro-3-deoxy-D-galactonate + H2O  (cytosol)
   Genes: A31I_RS03390 or A31I_RS03390

4. 2-dehydro-3-deoxygalactonokinase, EC 2.7.1.58
   2-Dehydro-3-deoxy-D-galactonate + ATP => 2-Dehydro-3-deoxy-D-galactonate 6-phosphate + ADP + H+  (cytosol)
   Genes: A31I_RS02640 or A31I_RS03380

5. 2-dehydro-3-deoxy-6-phosphogalactonate aldolase, EC 4.1.2.21
   2-Dehydro-3-deoxy-D-galactonate 6-phosphate <=> Glyceraldehyde 3-phosphate + Pyruvate  (cytosol)
   Genes: (A31I_RS03385 or A31I_RS02645) or A31I_RS06520

6. Tagatose-bisphosphate aldolase, EC 4.1.2.40
   D-Tagatose 1,6-biphosphate <=> Dihydroxyacetone phosphate + Glyceraldehyde 3-phosphate  (cytosol)
   Genes: A31I_RS06155

7. galactitol-1-phosphate:NAD+ oxidoreductase
   Galactitol 1-phosphate + NAD+ <=> L-Tagatose 6-phosphate + NADH  (cytosol)
   Genes: A31I_RS11420 or WP_000844233.1

8. 3-Ketolactose galactohydrolase
   3-Ketolactose + H2O <=> 3-Keto-beta-D-galactose + beta D-glucose  (cytosol)
   Genes: A31I_RS20275

9. b-galactosidase, EC 3.2.1.23
   H2O + Lactose => D-Galactose + D-glucose  (cytosol)
   Genes: A31I_RS20275 or A31I_RS20275

10. Galactokinase, EC 2.7.1.6
   ATP + D-Galactose => ADP + D-galactopyranose 1-phosphate + H+  (cytosol)
   Genes: WP_000053415.1 or A31I_RS18420

11. Galactose-1-Phosphate Uridylyltransferase, EC 2.7.7.10, 2.7.7.64
   D-galactopyranose 1-phosphate + H+ + UTP <=> Diphosphate + UDP-D-galactose(2-)  (cytosol)
   Genes: A31I_RS18415 or WP_000191512.1

12. UDPglucose 4-Epimerase, EC 5.1.3.2
   UDPglucose <=> UDP-D-galactose(2-)  (cytosol)
   Genes: WP_001265440.1 or A31I_RS18410

13. UDPglucose-Hexose-1-Phosphate Uridylyltransferase, EC 2.7.7.12
   D-galactopyranose 1-phosphate + UDPglucose <=> D-Glucose 1-phosphate + UDP-D-galactose(2-)  (cytosol)

14. UTP-Glucose-1-Phosphate Uridylyltransferase, EC 2.7.7.9
   D-Glucose 1-phosphate + H+ + UTP <=> Diphosphate + UDPglucose  (cytosol)
   Genes: A31I_RS11630 or WP_000183060.1 or A31I_RS15495 or WP_000718995.1

15. 1,4-Lactone hydroxyacylhydrolase
   1,4-Lactone + H2O <=> 4-Hydroxyacid + H+  (cytosol)
   Genes: WP_000635528.1 or WP_000152940.1

Genes: A31I_RS02640, A31I_RS03380, A31I_RS03385, A31I_RS02645, A31I_RS06520, A31I_RS22215, WP_000151755.1, A31I_RS03390, WP_000053415.1, A31I_RS18420, A31I_RS18415, WP_000191512.1, A31I_RS11630, WP_000183060.1, A31I_RS15495, WP_000718995.1, WP_000844233.1, A31I_RS11420, A31I_RS20275, WP_000635528.1, WP_000152940.1, A31I_RS06155, WP_001265440.1, A31I_RS18410

Subsystem: Galactose metabolism